bin42.mdl (vicru93/Community-scale-metabolic-modelling-in-AD): Pyruvate metabolism
Organism: an organism or community that the file does not name
4 reactions and 6 genes.
The model file names no subsystems; reactions are grouped by the subsystem or pathway that their identifiers have in BiGG, VMH, KEGG or MetaCyc, so a group may be only a fragment of its pathway.

- H2O + ATP + Pyruvate => Phosphate + AMP + Phosphoenolpyruvate + 3 H+ in the cytosol. ATP:pyruvate,water phosphotransferase (EC 2.7.9.2), encoded by bin42_SPAdes_re-assembly_contigs.fa_assembly.RAST.CDS.569_mRNA and bin42_SPAdes_re-assembly_contigs.fa_assembly.RAST.CDS.569. Rhea 11365, 11367; KEGG R00199; MetaNetX MNXR103140.
- H2O + Acetylphosphate => Phosphate + Acetate + H+ in the cytosol. Acetyl phosphate phosphohydrolase (EC 3.6.1.7), encoded by bin42_SPAdes_re-assembly_contigs.fa_assembly.RAST.CDS.720. KEGG R00317; MetaNetX MNXR95427.
- NAD + Dihydrolipoamide <=> NADH + H+ + Lipoamide in the cytosol. Dihydrolipoamide:NAD+ oxidoreductase (EC 1.8.1.4), encoded by (bin42_SPAdes_re-assembly_contigs.fa_assembly.RAST.CDS.1276_mRNA and bin42_SPAdes_re-assembly_contigs.fa_assembly.RAST.CDS.1276) or bin42_SPAdes_re-assembly_contigs.fa_assembly.RAST.CDS.1215. Rhea 33062; KEGG R01698; MetaNetX MNXR100066.
- D-Lactate => L-Lactate in the cytosol. lactate racemase (EC 5.1.2.1), no gene assigned. Rhea 10963; KEGG R01450; MetaNetX MNXR101281.

Genes: bin42_SPAdes_re-assembly_contigs.fa_assembly.RAST.CDS.569_mRNA, bin42_SPAdes_re-assembly_contigs.fa_assembly.RAST.CDS.569, bin42_SPAdes_re-assembly_contigs.fa_assembly.RAST.CDS.720, bin42_SPAdes_re-assembly_contigs.fa_assembly.RAST.CDS.1276_mRNA, bin42_SPAdes_re-assembly_contigs.fa_assembly.RAST.CDS.1276, bin42_SPAdes_re-assembly_contigs.fa_assembly.RAST.CDS.1215